A KEGG organism pathway
Organism: Brevundimonas sp. GW460-12-10-14-LB2 (Prokaryotes > Bacteria > Alphaproteobacteria > Brevundimonas)
Genes are placed on KEGG's reference pathway by orthology. The organism may not use every step.

## Genes
- A4249_05015: hypothetical protein [K03767; EC 5.2.1.8]

Name of this pathway: Viral life cycle - HIV-1 - Brevundimonas sp. GW460-12-10-14-LB2
KEGG pathway brg03250
Class: Genetic Information Processing > Information processing in viruses
